anaerobic energy metabolism (invertebrates, cytosol) in Bacteroides caccae
Subsystem of Generated by homology with MetaCyc database (JunGeng/Microbiota-D3), a genome-scale metabolic model of Bacteroides caccae. It holds 5 reactions and 5 genes.

reaction | equation | compartment | EC | gene rule | PMID
ALARACECAT-RXN: alanine racemase | L-alanine ⇌ D-alanine | system | 5.1.1.1 | WP_005677213.1 | -
ALANINE-AMINOTRANSFERASE-RXN: alanine aminotransferase;alanine:2-oxoglutarate aminotransferase;alanine transaminase;glutamatemdashpyruvate aminotransferase;L-alanine:2-oxoglutarate aminotransferase | 2-oxoglutarate + L-alanine ⇌ L-glutamate + pyruvate | system | 2.6.1.2 | WP_005677966.1 | -
ASPAMINOTRANS-RXN: aspartate aminotransferase;aspartate transaminase | 2-oxoglutarate + L-aspartate ⇌ L-glutamate + oxaloacetate | system | 2.6.1.1 | WP_005682573.1 | -
MALATE-DEH-RXN: malate dehydrogenase;malate dehydrogenase (NAD-linked);malate dehydrogenase (NAD) | (S)-malate + NAD+ ⇌ NADH + oxaloacetate + H+ | system | 1.1.1.37 | WP_005679185.1 | -
PEPDEPHOS-RXN: pyruvate kinase | ADP + phosphoenolpyruvate + H+ → ATP + pyruvate | system | 2.7.1.40 | WP_005675228.1 | -